itaconate degradation in an organism or community that the file does not name
Subsystem of BF (cumbof/muODE), a genome-scale metabolic model of an organism or community that the file does not name. It holds 4 reactions and 2 genes.

1. Succinate:CoA ligase (GDP-forming) (rxn00306_c0), EC 6.2.1.4
   CoA + GTP + Succinate -> Phosphate + GDP + Succinyl-CoA  (cytosol)
   Genes: CR626927_1_2272 and CR626927_1_2273

2. Succinate:CoA ligase (IDP-forming) (rxn00520_c0), EC 6.2.1.4
   CoA + Succinate + ITP -> Phosphate + Succinyl-CoA + IDP  (cytosol)
   Genes: CR626927_1_2272 and CR626927_1_2273

3. Itaconate:CoA ligase (IDP-forming) (rxn01733_c0), EC 6.2.1.4
   H+ + CoA + ITP + Itaconate <-> Phosphate + IDP + Itaconyl-CoA  (cytosol)
   Genes: CR626927_1_2272 and CR626927_1_2273

4. Itaconate:CoA ligase (GDP-forming) (rxn01732_c0), EC 6.2.1.4
   H+ + CoA + GTP + Itaconate <-> Phosphate + GDP + Itaconyl-CoA  (cytosol)
   Genes: CR626927_1_2272 and CR626927_1_2273